Achromobacter xylosoxidans GCA_001275865.1 (cristalzucsd/Achromobacter_xylosoxidans): Oxidative Phosphorylation
Organism: Achromobacter xylosoxidans
31 reactions and 74 genes.
The model file names no subsystems; reactions are grouped by the subsystem or pathway that their identifiers have in BiGG, VMH, KEGG or MetaCyc, so a group may be only a fragment of its pathway.

- Glycerol 3-phosphate + Ubiquinone-8 → Dihydroxyacetone phosphate + Ubiquinol-8 in the cytoplasm. Glycerol-3-phosphate dehydrogenase (ubiquinone-8), encoded by G_KOQ42573__46__1 or G_KOQ39196__46__1.
- H+ + Oxidized thioredoxin + NADPH → NADP+ + Reduced thioredoxin in the cytoplasm. Thioredoxin reductase (NADPH) (EC 1.8.1.9, 1.6.4.5), encoded by G_KOQ45242__46__1 or G_KOQ47841__46__1 or G_KOQ43265__46__1 or G_KOQ42648__46__1.
- H+ + Ubiquinone-8 + NADH → NAD+ + Ubiquinol-8 in the cytoplasm. NADH dehydrogenase (ubiquinone-8 ), encoded by G_KOQ42891__46__1 or (G_KOQ51772__46__1 and G_KOQ51773__46__1 and G_KOQ51774__46__1 and G_KOQ51775__46__1 and G_KOQ51776__46__1 and G_KOQ51777__46__1 and G_KOQ51778__46__1 and G_KOQ51779__46__1 and G_KOQ51780__46__1 and G_KOQ51781__46__1 and G_KOQ51782__46__1 and G_KOQ51783__46__1 and G_KOQ51784__46__1).
- 2 H+ [periplasm] + NADP+ [cytoplasm] + NADH [cytoplasm] → 2 H+ [cytoplasm] + NAD+ [cytoplasm] + NADPH [cytoplasm]. NAD(P) transhydrogenase (periplasm) (EC 1.6.1.1), encoded by G_KOQ42975__46__1 and G_KOQ42977__46__1.
- 4 H+ [periplasm] + ADP [cytoplasm] + Phosphate [cytoplasm] ⇌ 3 H+ [cytoplasm] + ATP [cytoplasm] + H2O [cytoplasm]. ATP synthase (four protons for one ATP) (periplasm) (EC 3.6.3.14), encoded by G_KOQ37590__46__1 and G_KOQ37590__46__1 and G_KOQ37590__46__1 and G_KOQ37593__46__1 and G_KOQ37594__46__1 and G_KOQ37594__46__1 and (G_KOQ42007__46__1 or G_KOQ42007__46__1) and G_KOQ42006__46__1.
- H2O [periplasm] + D-Glucose [periplasm] + Ubiquinone-8 [cytoplasm] → H+ [periplasm] + D-Gluconate [periplasm] + Ubiquinol-8 [cytoplasm]. Glucose dehydrogenase (ubiquinone-8 as acceptor) (periplasm), encoded by G_KOQ47710__46__1.
- 2 H+ [cytoplasm] + 0.5 O2 [cytoplasm] + Ubiquinol-8 [cytoplasm] → 2 H+ [periplasm] + H2O [cytoplasm] + Ubiquinone-8 [cytoplasm]. Cytochrome oxidase bd (ubiquinol-8: 2 protons) (periplasm), encoded by (G_KOQ46196__46__1 or G_KOQ47588__46__1 or G_KOQ51919__46__1) and (G_KOQ46197__46__1 or G_KOQ47589__46__1 or G_KOQ51918__46__1) and G_KOQ51917__46__1.
- Ubiquinone-8 + L-Lactate → Ubiquinol-8 + Pyruvate in the cytoplasm. L-Lactate dehydrogenase (ubiquinone) (EC 1.1.2.3), encoded by G_KOQ40291__46__1 or G_KOQ48154__46__1 or G_KOQ47699__46__1 or G_KOQ48296__46__1 or G_KOQ50079__46__1 or G_KOQ51944__46__1.
- H2O + Ubiquinone-8 + Pyruvate → Acetate + Ubiquinol-8 + CO2 in the cytoplasm. Pyruvate oxidase, encoded by G_KOQ36507__46__1.
- H+ + Ubiquinone-8 + NADPH → Ubiquinol-8 + NADP+ in the cytoplasm. NADPH Quinone Reductase (Ubiquinone-8), encoded by G_KOQ51782__46__1 or G_KOQ44772__46__1 or G_KOQ51784__46__1 or G_KOQ51783__46__1.
- ATP + Diphosphate → Inorganic triphosphate + ADP in the cytoplasm. Polyphosphate kinase, encoded by G_KOQ42535__46__1.
- Phosphate + ATP → ADP + Diphosphate in the cytoplasm. Polyphosphate kinase, encoded by G_KOQ42535__46__1.
- Ubiquinone-8 + D-Lactate → Ubiquinol-8 + Pyruvate in the cytoplasm. D-lactate dehydrogenase, encoded by G_KOQ50957__46__1.
- 2 O2 + Ubiquinol-8 → 2 H+ + 2 Superoxide anion + Ubiquinone-8 in the cytoplasm. Quinol monooxygenase (Ubiquinol-8), no gene assigned.
- 2 H+ [cytoplasm] + Ubiquinone-8 [cytoplasm] + Hydrogen [cytoplasm] → 2 H+ [periplasm] + Ubiquinol-8 [cytoplasm]. Hydrogenase (ubiquinone-8: 2 protons) (periplasm), encoded by G_KOQ51772__46__1 or G_KOQ51772__46__1.
- 4 H+ [cytoplasm] + 0.5 O2 [cytoplasm] + Ubiquinol-8 [cytoplasm] → 4 H+ [periplasm] + H2O [cytoplasm] + Ubiquinone-8 [cytoplasm]. Cytochrome oxidase bo3 (ubiquinol-8: 4 protons) (periplasm), encoded by (G_KOQ51867__46__1 or G_KOQ48040__46__1) and (G_KOQ51866__46__1 or G_KOQ51866__46__1 or G_KOQ48054__46__1) and (G_KOQ51868__46__1 or G_KOQ48041__46__1) and (G_KOQ48042__46__1 or G_KOQ51869__46__1).
- 4 H+ [cytoplasm] + Ubiquinone-8 [cytoplasm] + NADH [cytoplasm] → 3 H+ [periplasm] + NAD+ [cytoplasm] + Ubiquinol-8 [cytoplasm]. NADH dehydrogenase (ubiquinone-8 & 3 protons) (periplasm) (EC 1.6.5.3), encoded by G_KOQ50457__46__1.
- Crotonobetaine + ATP + CoA → ADP + Phosphate + Crotonobetainyl-CoA in the cytoplasm. Crotonobetaine-CoA Ligase, encoded by G_KOQ50818__46__1.
- L-Carnitinyl-CoA ⇌ H2O + Crotonobetainyl-CoA in the cytoplasm. Carnityl-CoA dehydratse (EC 4.2.1.149), encoded by G_KOQ41928__46__1.
- ATP + D-Carnitine + CoA → ADP + Phosphate + D-carnitinyl-CoA in the cytoplasm. D-Carnitine-CoA Ligase, encoded by G_KOQ50818__46__1.
- L-Carnitinyl-CoA ⇌ D-carnitinyl-CoA in the cytoplasm. Carnitine-CoA racemase (EC 5.1.1), encoded by G_KOQ41928__46__1.
- ATP + L-Carnitine + CoA → ADP + Phosphate + L-Carnitinyl-CoA in the cytoplasm. Carnitine-CoA Ligase, encoded by G_KOQ50818__46__1.
- 2 H+ [cytoplasm] + Formate [periplasm] + Ubiquinone-8 [cytoplasm] → H+ [periplasm] + Ubiquinol-8 [cytoplasm] + CO2 [periplasm]. Formate dehydrogenase (quinone-8) (periplasm), encoded by G_KOQ41674__46__1 and (G_KOQ41673__46__1 or G_KOQ41673__46__1) and G_KOQ41672__46__1.
- Ubiquinone-8 + Succinate → Ubiquinol-8 + Fumarate in the cytoplasm. Succinate dehydrogenase (irreversible), encoded by G_KOQ51300__46__1 and G_KOQ51301__46__1 and G_KOQ51298__46__1 and G_KOQ51299__46__1 and G_KOQ51326__46__1 and G_KOQ40936__46__1.
- NAD+ + NADPH → NADP+ + NADH in the cytoplasm. NAD transhydrogenase (EC 1.6.1.3, 1.6.1.2, 1.6.1.1), encoded by G_KOQ42975__46__1 and G_KOQ42976__46__1 and G_KOQ42977__46__1.
- 5 H+ + 3 NADH + Nitrite → 3 NAD+ + Ammonium + 2 H2O in the cytoplasm. Nitrite Reductase (NADH) (EC 1.7.1.4, 1.7.1.15), encoded by G_KOQ42433__46__1 and G_KOQ42432__46__1.
- Glycerol 3-phosphate + 2-Demethylmenaquinone 8 → Dihydroxyacetone phosphate + 2-Demethylmenaquinol 8 in the cytoplasm. Glycerol-3-phosphate dehydrogenase (demethylmenaquinone-8) (EC 1.1.99.5), encoded by G_KOQ39789__46__1.
- 2-Demethylmenaquinol 8 + Dimethyl sulfoxide → 2-Demethylmenaquinone 8 + H2O + Dimethyl sulfide in the cytoplasm. Dimethyl sulfoxide reductase (Demethylmenaquinol 8), encoded by G_KOQ38508__46__1 and G_KOQ38509__46__1 and G_KOQ38510__46__1.
- 2 H+ [cytoplasm] + 2-Demethylmenaquinone 8 [cytoplasm] + Hydrogen [cytoplasm] → 2 H+ [periplasm] + 2-Demethylmenaquinol 8 [cytoplasm]. Hydrogenase (Demethylmenaquinone-8: 2 protons) (periplasm) (EC 1.18.99.1), encoded by G_KOQ38508__46__1.
- H+ [periplasm] + Trimethylamine N-oxide [periplasm] + 2-Demethylmenaquinol 8 [cytoplasm] → H2O [periplasm] + Trimethylamine [periplasm] + 2-Demethylmenaquinone 8 [cytoplasm]. Trimethylamine N-oxide reductase (demethylmenaquinol 8) (periplasm), encoded by G_KOQ40834__46__1 and G_KOQ40833__46__1.
- Dimethyl sulfoxide [periplasm] + 2-Demethylmenaquinol 8 [cytoplasm] → H2O [periplasm] + Dimethyl sulfide [periplasm] + 2-Demethylmenaquinone 8 [cytoplasm]. Dimethyl sulfoxide reductase (Demethylmenaquinol 8) (periplasm), encoded by G_KOQ40833__46__1 and G_KOQ40834__46__1.